Selenocompound metabolism in Firmicutes bacterium CAG:534 (metagenomic species pangenome msp_0330)
Subsystem of Gut microbiome atlas model msp_0330, a genome-scale metabolic model of Firmicutes bacterium CAG:534 (metagenomic species pangenome msp_0330). It holds 6 reactions.
The model file names no subsystems; reactions are grouped by the subsystem or pathway that their identifiers have in BiGG, VMH, KEGG or MetaCyc, so a group may be only a fragment of its pathway.

1. Selenomethionine methanethiol-lyase (deaminating) (rxn03263), EC 4.4.1.11
   H2O + Selenomethionine <-> NH3 + 2-Oxobutyrate + Methaneselenol  (cytosol)

2. O-Succinyl-L-homoserine succinate-lyase (adding cysteine) (rxn03383), EC 2.5.1.48
   Selenocysteine + O-Succinylhomoserine <-> Succinate + H+ + Selenocystathionine  (cytosol)

3. Selenocystathionine L-homocysteine-lyase (deaminating) (rxn03379), EC 4.4.1.8
   H2O + Selenocystathionine -> NH3 + Pyruvate + Selenohomocysteine  (cytosol)

4. O-Phosphorylhomoserine succinate-lyase (adding cysteine) (rxn06820), EC 2.5.1.48
   Selenocysteine + O-Phosphorylhomoserine <-> Phosphate + H+ + Selenocystathionine  (cytosol)

5. Hydrogen selenide:NADP+ oxidoreductase (rxn11571), EC 1.8.1.-
   3 NADPH + 3 H+ + Selenite -> 3 H2O + 3 NADP + Selenide  (cytosol)

6. ATP:selenide, water phosphotransferase (rxn02569), EC 2.7.9.3
   H2O + ATP + Selenide <-> Phosphate + AMP + 2 H+ + Selenophosphate  (cytosol)